A KEGG organism pathway
Organism: Gardnerella vaginalis 409-05 (Prokaryotes > Bacteria > Actinomycetota > Gardnerella)
The steps and any description are KEGG's general ones. This genome's genes are matched to them by orthology.
Only part of this genome's gene assignments is listed here.

[Reactions]
Riboflavin => FMN. ATP + Riboflavin <=> ADP + FMN (R00549, EC 2.7.1.26). Catalysed by riboflavin kinase / FMN adenylyltransferase: HMPREF0424_0288.
FMN => FAD. ATP + FMN <=> Diphosphate + FAD (R00161, EC 2.7.7.2). Catalysed by riboflavin kinase / FMN adenylyltransferase: HMPREF0424_0288.
FMN => Reduced FMN. Reduced FMN + NADP+ <=> FMN + NADPH + H+ (R05706, EC 1.5.1.38). Catalysed by FMN reductase (NADPH): HMPREF0424_1309.
Prenol => Dimethylallyl phosphate. Prenol + ATP <=> Dimethylallyl phosphate + ADP (R12897, EC 2.7.1.-). Catalysed by hydroxyethylthiazole kinase: thiE (HMPREF0424_1158).

Name of this pathway: Riboflavin metabolism - Gardnerella vaginalis 409-05
KEGG pathway gva00740
Class: Metabolism > Metabolism of cofactors and vitamins
